# Homologous recombination - Synechococcus sp. CC9902
KEGG pathway sye03440
Organism: Synechococcus sp. CC9902 (Prokaryotes > Bacteria > Cyanobacteriota > Synechococcus)
Derived from the reference map by orthology, which does not show that the pathway is active here.
Class: Genetic Information Processing > Replication and repair

[Genes]
  Syncc9902_1157: exonuclease RecJ [K07462; EC 3.1.-.-]
  Syncc9902_0148: Single-strand binding protein [K03111]
  Syncc9902_1935: DNA replication and repair protein RecF [K03629]
  Syncc9902_0656: DNA replication and repair protein RecO [K03584]
  Syncc9902_1399: DNA replication and repair protein RecR [K06187]
  Syncc9902_1949: RecA protein [K03553]
  Syncc9902_1298: Holliday junction DNA helicase subunit RuvA [K03550]
  Syncc9902_0162: Holliday junction DNA helicase subunit RuvB [K03551; EC 5.6.2.4]
  Syncc9902_0712: Holliday junction endonuclease RuvC [K01159; EC 3.1.21.10]
  Syncc9902_1244: ATP-dependent DNA helicase RecG [K03655; EC 5.6.2.4]
  Syncc9902_1410: DNA helicase/exodeoxyribonuclease V, beta subunit [K03582; EC 3.1.11.5]
  Syncc9902_1411: DNA helicase/exodeoxyribonuclease V, gamma subunit [K03583; EC 3.1.11.5]
  Syncc9902_1409: DNA helicase/exodeoxyribonuclease V, alpha subunit [K03581; EC 3.1.11.5]
  Syncc9902_1301: DNA polymerase III, alpha subunit [K02337; EC 2.7.7.7]
  Syncc9902_0001: DNA polymerase III, beta subunit [K02338; EC 2.7.7.7]
  Syncc9902_0058: DNA polymerase III, tau subunit [K02343; EC 2.7.7.7]
  Syncc9902_0072: DNA polymerase III, delta subunit [K02340; EC 2.7.7.7]
  Syncc9902_0313: DNA polymerase III, delta prime subunit [K02341; EC 2.7.7.7]
  Syncc9902_1315: DNA polymerase III, epsilon subunit [K02342; EC 2.7.7.7]
  Syncc9902_1677: replication restart DNA helicase PriA [K04066; EC 5.6.2.4]
